Fischerella-sp-NIES-3754 (paromita98/RECONSTRUCTION-OF-GENOME-SCALE-METABOLIC-MODEL): bile acid 7beta-dehydroxylation
Organism: an organism or community that the file does not name
4 reactions.

1. 3alpha-Hydroxy-5beta-cholanate:NAD+ oxidoreductase (rxn02890_c0), EC 1.1.1.52
   NAD + Lithocholate ⇌ H+ + NADH + 3-Oxo-5beta-cholanate  (cytosol)

2. 3,7,12-trioxo-5beta-cholanate dehydrogenase (rxn21854_c0), EC 1.1.1.52
   NAD + Cholate ⇌ H+ + NADH + (5beta,7alpha,12alpha)-7,12-dihydroxy-3-oxocholan-24-oate  (cytosol)

3. 3alpha-hydroxycholanate dehydrogenase (NAD+) utilizing DCA (rxn45097_c0), EC 1.1.1.52
   NAD + Deoxycholate ⇌ H+ + NADH + (5beta,12alpha)-12-hydroxy-3-oxocholan-24-oate  (cytosol)

4. 3-alpha hydroxysteroid dehydrogenase, NAD+ dependent (rxn90075_c0), EC 1.1.1.52
   NAD [cytosol] + Cholate [extracellular space] ⇌ H+ [cytosol] + NADH [cytosol] + (5beta,7alpha,12alpha)-7,12-dihydroxy-3-oxocholan-24-oate [extracellular space]